gaz_fluxes_update (AzizBenA/iABA974_SoF1_GEM): Transport, solvent extrusion
Organism: an organism or community that the file does not name
17 reactions and 12 genes.
The model file names no subsystems; reactions are grouped by the subsystem or pathway that their identifiers have in BiGG, VMH, KEGG or MetaCyc, so a group may be only a fragment of its pathway.

reaction | equation | compartment | EC | gene rule | PMID
APCt6: Ampicilin  transport out via proton antiport TtgABC system  periplasmexternal | Ampicillin [periplasm] + H+ [periplasm] => Ampicillin [extracellular space] + H+ [cytosol] | several | - | (AAFOLC_16065 and AAFOLC_16070) or (AAFOLC_08680 and AAFOLC_08690 and AAFOLC_12945) | -
CMt2ex: Chloramphenicol extrusion | Chloramphenicol [cytosol] + H+ [periplasm] => Chloramphenicol [extracellular space] + H+ [cytosol] | several | - | (AAFOLC_16065 and AAFOLC_16070) or (AAFOLC_08680 and AAFOLC_08690 and AAFOLC_12945) | -
CMtexabc: Chloramphenicol extrusion via ABC system | ATP [cytosol] + Chloramphenicol [cytosol] + H2O [cytosol] => ADP [cytosol] + Chloramphenicol [extracellular space] + H+ [cytosol] + Phosphate [cytosol] | several | - | AAFOLC_03020 and AAFOLC_03025 | -
FALDep: Formaldehyde extrusion pump | Formaldehyde [cytosol] + H+ [periplasm] => Formaldehyde [extracellular space] + H+ [cytosol] | several | - | AAFOLC_06175 and AAFOLC_06180 and AAFOLC_18195 | -
IND3ACtpp: Indole 3 acetic acid export  periplasm | H+ [periplasm] + Indole 3 acetate [cytosol] => H+ [cytosol] + Indole 3 acetate [periplasm] | several | - | AAFOLC_13080 | -
INDOLEt5: Indole transport out via proton antiport  cytosolexternal | H+ [periplasm] + Indole [cytosol] => H+ [cytosol] + Indole [extracellular space] | several | - | (AAFOLC_16065 and AAFOLC_16070) or (AAFOLC_08680 and AAFOLC_08690 and AAFOLC_12945) | -
INDOLEt6: Indole transport out via proton antiport  periplasmexternal | H+ [periplasm] + Indole [periplasm] => H+ [cytosol] + Indole [extracellular space] | several | - | (AAFOLC_16065 and AAFOLC_16070) or (AAFOLC_08680 and AAFOLC_08690 and AAFOLC_12945) | -
MXYLt5: M xylene  transport out via proton antiport  cytosolexternal | H+ [periplasm] + M-Xylene [cytosol] => H+ [cytosol] + M-Xylene [extracellular space] | several | - | (AAFOLC_16065 and AAFOLC_16070) or (AAFOLC_08680 and AAFOLC_08690 and AAFOLC_12945) | -
MXYLt6: M xylene transport out via proton antiport  periplasmexternal | H+ [periplasm] + M-Xylene [periplasm] => H+ [cytosol] + M-Xylene [extracellular space] | several | - | (AAFOLC_16065 and AAFOLC_16070) or (AAFOLC_08680 and AAFOLC_08690 and AAFOLC_12945) | -
PEALtabc: Phenylethanol extrusiont via ABC system | ATP [cytosol] + H2O [cytosol] + Phenylethyl alcohol [cytosol] => ADP [cytosol] + H+ [cytosol] + Phenylethyl alcohol [extracellular space] + Phosphate [cytosol] | several | - | AAFOLC_03020 and AAFOLC_03025 | -
PXYLt5: P xylene  transport out via proton antiport  cytosolexternal | H+ [periplasm] + P-methyltoluene [cytosol] => H+ [cytosol] + P-methyltoluene [extracellular space] | several | - | (AAFOLC_16065 and AAFOLC_16070) or (AAFOLC_08680 and AAFOLC_08690 and AAFOLC_12945) | -
PXYLt6: P xylene transport out via proton antiport  periplasmexternal | H+ [periplasm] + P-methyltoluene [periplasm] => H+ [cytosol] + P-methyltoluene [extracellular space] | several | - | (AAFOLC_16065 and AAFOLC_16070) or (AAFOLC_08680 and AAFOLC_08690 and AAFOLC_12945) | -
TOLt5: Toluene  transport out via proton antiport  cytosolexternal | H+ [periplasm] + Toluene [cytosol] => H+ [cytosol] + Toluene [extracellular space] | several | - | (AAFOLC_16065 and AAFOLC_16070) or (AAFOLC_08680 and AAFOLC_08690 and AAFOLC_12945) | -
TOLt7: Toluene  transport out via proton antiport  cytosolperiplasm | H+ [periplasm] + Toluene [cytosol] => H+ [cytosol] + Toluene [periplasm] | several | - | AAFOLC_00740 | -
TOLt6: Toluene transport out via proton antiport  periplasmexternal | H+ [periplasm] + Toluene [periplasm] => H+ [cytosol] + Toluene [extracellular space] | several | - | (AAFOLC_16065 and AAFOLC_16070) or (AAFOLC_08680 and AAFOLC_08690 and AAFOLC_12945) | -
TTRCYCt5: Tetracycline transport via TtgABC  system | H+ [periplasm] + Tetracycline [cytosol] => H+ [cytosol] + Tetracycline [extracellular space] | several | - | (AAFOLC_16065 and AAFOLC_16070) or (AAFOLC_08680 and AAFOLC_08690 and AAFOLC_12945) | -
TTRCYCt7pp: Tetracycline Efflux  MSF | H+ [periplasm] + Tetracycline [cytosol] => H+ [cytosol] + Tetracycline [periplasm] | several | - | AAFOLC_00740 | -